A KEGG organism pathway
Organism: Exaiptasia diaphana (Aiptasia) (Eukaryotes > Animals > other Eumetazoa > Cnidarians)
Projected from a reference pathway through KEGG orthologs, so not all of it need apply to this organism.
Only part of this genome's gene assignments is listed here.

Reactions:
- epsilon-Caprolactone => 6-Hydroxyhexanoic acid. epsilon-Caprolactone + H2O <=> 6-Hydroxyhexanoic acid (R03751, EC 3.1.1.17). Catalysed by gluconolactonase: 110254503.
- 6-Hydroxyhexanoic acid => Adipate semialdehyde. 6-Hydroxyhexanoic acid + NADP+ <=> Adipate semialdehyde + NADPH + H+ (R05231, EC 1.1.1.2). Catalysed by alcohol dehydrogenase (NADP+): 110255142, 110255143.
- 1-Hydroxymethylnaphthalene => 1-Naphthaldehyde. 1-Hydroxymethylnaphthalene + NAD+ <=> 1-Naphthaldehyde + NADH + H+ (R06917, EC 1.1.1.1). Catalysed by S-(hydroxymethyl)glutathione dehydrogenase / alcohol dehydrogenase: 110240232.
- (2-Naphthyl)methanol => 2-Naphthaldehyde. (2-Naphthyl)methanol + NAD+ <=> 2-Naphthaldehyde + NADH + H+ (R06927, EC 1.1.1.1). Catalysed by S-(hydroxymethyl)glutathione dehydrogenase / alcohol dehydrogenase: 110240232.

The pathway described above: Degradation of aromatic compounds - Exaiptasia diaphana (Aiptasia)
KEGG pathway epa01220
Class: Pathway map
